A KEGG organism pathway
Organism: Idiomarina sp. OXR-189 (Prokaryotes > Bacteria > other Gammaproteobacteria > Idiomarina)
The steps and any description are KEGG's general ones. This genome's genes are matched to them by orthology.
Only part of this genome's gene assignments is listed here.

Reactions:
- Succinate <=> Fumarate. Quinone + Succinate <=> Hydroquinone + Fumarate (R02164, EC 1.3.5.1). Catalysed by succinate dehydrogenase flavoprotein subunit: sdhA (UM402_07800).

This pathway is Butanoate metabolism - Idiomarina sp. OXR-189.
KEGG pathway idx00650
Class: Metabolism > Carbohydrate metabolism
